Cardiolipin Biosynthesis CL(18:1(9Z)/20:3(11Z,14Z,17Z)/18:2(9Z,12Z)/14:0) (SMP0215409)

Organism: Homo sapiens
Category: Metabolite Pathway / Metabolic

Reactions among these elements
1. Dihydroxyacetone phosphate + NADH => Glycerol 3-phosphate + NAD; enzyme: Glycerol-3-phosphate dehydrogenase [NAD(+)], cytoplasmic (GPD1)
2. Oleoyl-CoA + Glycerol 3-phosphate => Coenzyme A + LysoPA(18:1(9Z)/0:0); enzyme: Glycerol-3-phosphate acyltransferase (GPAM), glycerol-3-phosphate acyltransferase

Proteins
Glycerol-3-phosphate dehydrogenase [NAD(+)], cytoplasmic (GPD1, P21695); 1-Acyl-sn-glycerol-3-phosphate acyltransferase epsilon (AGPAT5, Q9NUQ2); Phosphatidate cytidylyltransferase 2 (CDS2, O95674); CDP-diacylglycerol--glycerol-3-phosphate 3-phosphatidyltransferase, mitochondrial (PGS1, Q32NB8); Phosphatidylglycerophosphatase and protein-tyrosine phosphatase 1 (PTPMT1, Q8WUK0); Cardiolipin synthase (CRLS1, Q9UJA2); Glycerol-3-phosphate acyltransferase

Genes in the diagram
GPAM

Metabolites
Coenzyme A; Cytidine monophosphate; Cytidine triphosphate; Dihydroxyacetone phosphate; Eicosatrienoyl-CoA; Glycerol 3-phosphate; Hydrogen Ion; LysoPA(18:1(9Z)/0:0); NAD; NADH; Oleoyl-CoA; PG(16:0/16:0); Phosphate; Pyrophosphate; Water

Summary
Cardiolipin (CL) is an important component of the inner mitochondrial membrane where it constitutes about 20% of the total lipid composition. It is essential for the optimal function of numerous enzymes that are involved in mitochondrial energy metabolism (Wikipedia). Cardiolipin biosynthesis occurs mainly in the mitochondria, but there also exists an alternative synthesis route for CDP-diacylglycerol that takes place in the endoplasmic reticulum. This second route may supplement this pathway. All membrane-localized enzymes are coloured dark green in the image. First, dihydroxyacetone phosphate (or glycerone phosphate) from glycolysis is used by the cytosolic enzyme glycerol-3-phosphate dehydrogenase [NAD(+)] to synthesize sn-glycerol 3-phosphate. Second, the mitochondrial outer membrane enzyme glycerol-3-phosphate acyltransferase esterifies an acyl-group to the sn-1 position of sn-glycerol 3-phosphate to form 1-acyl-sn-glycerol 3-phosphate (lysophosphatidic acid or LPA). Third, the enzyme 1-acyl-sn-glycerol-3-phosphate acyltransferase converts LPA into phosphatidic acid (PA or 1,2-diacyl-sn-glycerol 3-phosphate) by esterifying an acyl-group to the sn-2 position of the glycerol backbone. PA is then transferred to the inner mitochondrial membrane to continue cardiolipin synthesis. Fourth, magnesium-dependent phosphatidate cytidylyltransferase catalyzes the conversion of PA into CDP-diacylglycerol. Fifth, CDP-diacylglycerol--glycerol-3-phosphate 3-phosphatidyltransferase synthesizes phosphatidylglycerophosphate (PGP). Sixth, phosphatidylglycerophosphatase and protein-tyrosine phosphatase dephosphorylates PGP to form phosphatidylglycerol (PG). Last, cardiolipin synthase catalyzes the synthesis of cardiolipin by transferring a phosphatidyl group from a second CDP-diacylglycerol to PG. It requires a divalent metal cation cofactor.

References
PMID 16678169, PMID 21173190, PMID 22409430, PMID 18238778, PMID 16460752, PMID 24549054, PMID 7772607, PMID 14702039, PMID 17974005